Murein Recycling in an organism or community that the file does not name
Subsystem of SRR9222231.asm1 (Gibbons-Lab/2021_microbiome_course_data), a genome-scale metabolic model of an organism or community that the file does not name. It holds 26 reactions and 22 genes.
The model file names no subsystems; reactions are grouped by the subsystem or pathway that their identifiers have in BiGG, VMH, KEGG or MetaCyc, so a group may be only a fragment of its pathway.

1. D-alanine-D-alanine dipeptidase, EC 3.4.13.22
   D-Alanyl-D-alanine + H2O => 2 D-Alanine  (cytosol)
   Genes: k79_102_82 or k79_80_36
   Rhea 20661, 20662; KEGG R07651; MetaNetX MNXR95675

2. L-alanyl-gamma-L-glutamate peptidase, EC 3.4.13.18
   L-alanine-L-glutamate + H2O => L-Alanine + L-Glutamate  (cytosol)
   Genes: k79_101_51 or k79_93_46
   Rhea 29335, 29336; MetaNetX MNXR101011

3. Murein D,D-endopeptidase (murein5px4p) (periplasm)
   H2O + Two disacharide linked murein units, pentapeptide crosslinked tetrapeptide (A2pm->D-ala) (middle of chain) => Two linked disacharide pentapeptide and tetrapeptide murein units (uncrosslinked, middle of chain)  (periplasm)
   Genes: k79_80_47 or k79_96_38
   MetaNetX MNXR101436

4. Murein D,D-endopeptidase (murein4px4px4p) (periplasm)
   H2O + Three disacharide linked murein units (tetrapeptide crosslinked tetrapeptide (A2pm->D-ala) & tetrapeptide corsslinked tetrapeptide (A2pm->D-ala)) (middle of chain) => Three disacharide linked murein units (tetrapeptide crosslinked tetrapeptide (A2pm->D-ala), one uncrosslinked tetrapaptide) (middle of chain)  (periplasm)
   Genes: k79_80_47 or k79_96_38
   MetaNetX MNXR143211

5. Murein lytic transglycosylase (murein4px4p4p) (periplasm)
   Three disacharide linked murein units (tetrapeptide crosslinked tetrapeptide (A2pm->D-ala), one uncrosslinked tetrapaptide) (middle of chain) => N-Acetyl-D-glucosamine(anhydrous)N-Acetylmuramyl-tetrapeptide + Two disacharide linked murein units, tetrapeptide corsslinked tetrapeptide (A2pm->D-ala) (middle of chain)  (periplasm)
   MetaNetX MNXR143248

6. N-Acetyl-D-glucosamine(anhydrous)N-Acetylmuramyl-tetrapeptide amidase (periplasm)
   N-Acetyl-D-glucosamine(anhydrous)N-Acetylmuramyl-tetrapeptide + H2O => L-alanine-D-glutamate-meso-2,6-diaminoheptanedioate-D-alanine + N-Acetyl-D-glucosamine(anhydrous)N-Acetylmuramic acid  (periplasm)
   Genes: k79_0_4 or k79_61_21 or k79_70_9
   MetaNetX MNXR95546

7. Tetrapeptide (LalaDgluMdapDala) transport via ABC system (periplasm)
   L-alanine-D-glutamate-meso-2,6-diaminoheptanedioate-D-alanine [periplasm] + ATP [cytosol] + H2O [cytosol] => L-alanine-D-glutamate-meso-2,6-diaminoheptanedioate-D-alanine [cytosol] + ADP [cytosol] + H+ [cytosol] + Phosphate [cytosol]
   Genes: k79_55_35 or k79_75_58 or (k79_112_18 and k79_75_57 and k79_75_59) or (k79_14_79 and k79_55_35 and k79_75_58) or (k79_112_18 and k79_63_21 and k79_75_57 and k79_75_59)
   MetaNetX MNXR95050

8. Tetrapeptide L,D-carboxypeptidase
   L-alanine-D-glutamate-meso-2,6-diaminoheptanedioate-D-alanine + H2O => L-alanine-D-glutamate-meso-2,6-diaminoheptanedioate + D-Alanine  (cytosol)
   Genes: k79_26_64 or k79_48_63
   MetaNetX MNXR95049

9. UDP-N-acetylmuramate:L-alanyl-gamma-D-glutamyl-meso-diaminopimelate ligase
   L-alanine-D-glutamate-meso-2,6-diaminoheptanedioate + ATP + UDP-N-acetylmuramate => ADP + H+ + Phosphate + UDP-N-acetylmuramoyl-L-alanyl-D-gamma-glutamyl-meso-2,6-diaminopimelate  (cytosol)
   Genes: k79_83_73
   MetaNetX MNXR143440

10. UDP-N-acetylmuramate:L-alanyl-gamma-D-glutamyl-meso-diaminopimelate-D-alanine ligase
   L-alanine-D-glutamate-meso-2,6-diaminoheptanedioate-D-alanine + ATP + UDP-N-acetylmuramate => ADP + H+ + Phosphate + UDP-N-acetylmuramoyl-L-alanyl-D-gamma-glutamyl-meso-2,6-diaminopimelate-D-alanine  (cytosol)
   Genes: k79_83_73
   MetaNetX MNXR143441

11. UDP-N-acetylmuramoyl-L-alanyl-D-gamma-glutamyl-meso-2,6-diaminopimelate-D-alanine L,D-carboxypeptidase
   H2O + UDP-N-acetylmuramoyl-L-alanyl-D-gamma-glutamyl-meso-2,6-diaminopimelate-D-alanine => D-Alanine + UDP-N-acetylmuramoyl-L-alanyl-D-gamma-glutamyl-meso-2,6-diaminopimelate  (cytosol)
   Genes: k79_26_64 or k79_48_63
   MetaNetX MNXR105116

12. GlcNAc-anhMurNAc tetrapeptide transport in via proton symport (periplasm)
   N-Acetyl-D-glucosamine(anhydrous)N-Acetylmuramyl-tetrapeptide [periplasm] + H+ [periplasm] => N-Acetyl-D-glucosamine(anhydrous)N-Acetylmuramyl-tetrapeptide [cytosol] + H+ [cytosol]
   MetaNetX MNXR95549

13. N-Acetyl-D-glucosamine(anhydrous)N-Acetylmuramyl-tetrapeptide L,D-carboxypeptidase
   N-Acetyl-D-glucosamine(anhydrous)N-Acetylmuramyl-tetrapeptide + H2O => D-Alanine + N-Acetyl-D-glucosamine(anhydrous)N-Acetylmuramyl-tripeptide  (cytosol)
   Genes: k79_26_64 or k79_48_63
   MetaNetX MNXR95547

14. N-Acetyl-D-glucosamine(anhydrous)N-Acetylmuramyl-tripeptide amidase
   N-Acetyl-D-glucosamine(anhydrous)N-Acetylmuramyl-tripeptide + H2O => L-alanine-D-glutamate-meso-2,6-diaminoheptanedioate + N-Acetyl-D-glucosamine(anhydrous)N-Acetylmuramic acid  (cytosol)
   MetaNetX MNXR95543

15. N-Acetyl-D-glucosamine(anhydrous)N-Acetylmuramyl beta -1,4-N-acetylglucosaminidase
   N-Acetyl-D-glucosamine(anhydrous)N-Acetylmuramic acid + H2O => N-Acetyl-D-glucosamine + 1,6-anhydrous-N-Acetylmuramate  (cytosol)
   MetaNetX MNXR95550

16. N-acetylglucosamine kinase, EC 2.7.1.59
   N-Acetyl-D-glucosamine + ATP => N-Acetyl-D-glucosamine 6-phosphate + ADP + H+  (cytosol)
   Genes: k79_112_24 or k79_70_1
   Rhea 17417, 17418; KEGG R01201; MetaNetX MNXR95249

17. 1,6-anhydrous-N-Acetylmuramate kinase
   1,6-anhydrous-N-Acetylmuramate + ATP + H2O => N-acetylmuramate 6-phosphate + ADP + H+  (cytosol)
   MetaNetX MNXR95840

18. N-Acetyl-D-glucosamine(anhydrous)N-Acetylmuramyl-tetrapeptide beta -1,4-N-acetylglucosaminidase
   N-Acetyl-D-glucosamine(anhydrous)N-Acetylmuramyl-tetrapeptide + H2O => N-Acetyl-D-glucosamine + 1,6-anhydrous-N-Acetylmuramyl-tetrapeptide  (cytosol)
   MetaNetX MNXR95548

19. Anhydrous-N-Acetylmuramyl-tetrapeptide L,D-carboxypeptidase
   1,6-anhydrous-N-Acetylmuramyl-tetrapeptide + H2O => D-Alanine + 1,6-anhydrous-N-Acetylmuramyl-tripeptide  (cytosol)
   Genes: k79_26_64 or k79_48_63
   MetaNetX MNXR95794

20. Anhydrous-N-Acetylmuramyl-tripeptide amidase
   1,6-anhydrous-N-Acetylmuramyl-tripeptide + H2O => L-alanine-D-glutamate-meso-2,6-diaminoheptanedioate + 1,6-anhydrous-N-Acetylmuramate  (cytosol)
   MetaNetX MNXR95792

21. Murein D,D-endopeptidase (murein4px4p) (periplasm)
   H2O + Two disacharide linked murein units, tetrapeptide corsslinked tetrapeptide (A2pm->D-ala) (middle of chain) => Two linked disacharide tetrapeptide murein units (uncrosslinked, middle of chain)  (periplasm)
   Genes: k79_80_47 or k79_96_38
   MetaNetX MNXR143210

22. Murein lytic transglycosylase (murein4p4p) (periplasm)
   Two linked disacharide tetrapeptide murein units (uncrosslinked, middle of chain) => 2 N-Acetyl-D-glucosamine(anhydrous)N-Acetylmuramyl-tetrapeptide  (periplasm)
   MetaNetX MNXR143245

23. Murein L,D-endopeptidase (murein5px3p) (periplasm)
   H2O + Two disacharide linked murein units, pentapeptide corsslinked tripeptide (A2pm->A2pm) (middle of chain) => Two linked disacharide pentapeptide and tripeptide murein units (uncrosslinked, middle of chain)  (periplasm)
   Genes: k79_61_28 or k79_96_38
   MetaNetX MNXR143243

24. Murein lytic transglycosylase (murein4p3p) (periplasm)
   Two linked disacharide tetrapeptide and tripeptide murein units (uncrosslinked, middle of chain) => N-Acetyl-D-glucosamine(anhydrous)N-Acetylmuramyl-tripeptide + N-Acetyl-D-glucosamine(anhydrous)N-Acetylmuramyl-tetrapeptide  (periplasm)
   MetaNetX MNXR143246

25. N-Acetyl-D-glucosamine(anhydrous)N-Acetylmuramyl-tripeptide amidase (periplasm)
   N-Acetyl-D-glucosamine(anhydrous)N-Acetylmuramyl-tripeptide + H2O => L-alanine-D-glutamate-meso-2,6-diaminoheptanedioate + N-Acetyl-D-glucosamine(anhydrous)N-Acetylmuramic acid  (periplasm)
   Genes: k79_0_4 or k79_61_21 or k79_70_9
   MetaNetX MNXR95543

26. Tripeptide (LalaDgluMdap) transport via ABC system (periplasm)
   L-alanine-D-glutamate-meso-2,6-diaminoheptanedioate [periplasm] + ATP [cytosol] + H2O [cytosol] => L-alanine-D-glutamate-meso-2,6-diaminoheptanedioate [cytosol] + ADP [cytosol] + H+ [cytosol] + Phosphate [cytosol]
   Genes: k79_55_35 or k79_75_58 or (k79_14_79 and k79_55_35 and k79_75_58) or (k79_112_18 and k79_63_21 and k79_75_57 and k79_75_59)
   MetaNetX MNXR94970